CLasF17_M15 (abzuniga22/gem3): Intracellular source/sink
Organism: an organism or community that the file does not name
6 reactions.
The model file names no subsystems; reactions are grouped by the subsystem or pathway that their identifiers have in BiGG, VMH, KEGG or MetaCyc, so a group may be only a fragment of its pathway.

Boundary reactions, _c, both ways: 5 Methyltetrahydropteroyltri L glutamate C25H36N8O12; DNA; Medium-chain length Polyhydroxyalkanoate growing.; Pyrroloquinoline-quinone; Reduced pyrroloquinoline-quinone; Tetrahydropteroyltri L glutamate C24H34N8O12.